A KEGG organism pathway
Organism: Corynebacterium pseudotuberculosis 258 (Prokaryotes > Bacteria > Actinomycetota > Corynebacterium)
Projected from a reference pathway through KEGG orthologs, so not all of it need apply to this organism.

## Reactions
Succinate semialdehyde => Succinate. Succinate semialdehyde + NAD+ + H2O <=> Succinate + NADH + H+ (R00713, EC 1.2.1.16). Catalysed by succinate-semialdehyde dehydrogenase / glutarate-semialdehyde dehydrogenase: CP258_03360, CP258_09995.
Succinate semialdehyde => Succinate. Succinate semialdehyde + NADP+ + H2O <=> Succinate + NADPH + H+ (R00714, EC 1.2.1.16, 1.2.1.79). Catalysed by succinate-semialdehyde dehydrogenase / glutarate-semialdehyde dehydrogenase: CP258_03360, CP258_09995.
Succinate <=> Fumarate. Quinone + Succinate <=> Hydroquinone + Fumarate (R02164, EC 1.3.5.1). Catalysed by succinate dehydrogenase flavoprotein subunit: sdhA (CP258_01310); succinate dehydrogenase iron-sulfur subunit: CP258_01315; succinate dehydrogenase cytochrome b subunit: CP258_01305.
Pyruvate => Acetyl-CoA. Acetyl-CoA + Formate <=> CoA + Pyruvate (R00212, EC 2.3.1.54). Catalysed by formate C-acetyltransferase: pflB (CP258_01355).
Pyruvate => (S)-2-Acetolactate. (S)-2-Acetolactate + CO2 <=> 2 Pyruvate (R00226, EC 2.2.1.6). Catalysed by acetolactate synthase I/II/III large subunit: CP258_04625; acetolactate synthase I/III small subunit: ilvN (CP258_04630).
(S)-2-Acetolactate => (R)-Acetoin. (S)-2-Acetolactate <=> (R)-Acetoin + CO2 (R02948, EC 4.1.1.5). Catalysed by acetolactate decarboxylase: budA (CP258_04110).
Succinyl-CoA <=> Succinate. Succinyl-CoA + Acetate <=> Acetyl-CoA + Succinate (R10343, EC 2.8.3.18). Catalysed by succinyl-CoA:acetate CoA-transferase: CP258_08860.

This pathway is Butanoate metabolism - Corynebacterium pseudotuberculosis 258.
KEGG pathway coe00650
Class: Metabolism > Carbohydrate metabolism
